Pathway: Metabolic pathways - Paraburkholderia acidiphila (part 1 of 11)
KEGG pathway pacp01100
Organism: Paraburkholderia acidiphila (Prokaryotes > Bacteria > Betaproteobacteria > Paraburkholderia)
The steps and any description are KEGG's general ones. This genome's genes are matched to them by orthology.
Class: Pathway map

Fatty acid biosynthesis, elongation (module M00083, complete in this genome):
(1) Acetyl-[acyl-carrier protein] + Malonyl-[acyl-carrier protein] <=> Acetoacetyl-[acp]. Acetyl-[acyl-carrier protein] + Malonyl-[acyl-carrier protein] <=> Acetoacetyl-[acp] + CO2 + Acyl-carrier protein (R04355, EC 2.3.1.179, 2.3.1.41). Catalysed by 3-oxoacyl-[acyl-carrier-protein] synthase I: FAZ97_18920, FAZ97_18940, FAZ97_33860; 3-oxoacyl-[acyl-carrier-protein] synthase II: fabF (FAZ97_09770), FAZ97_18935.
(2) Acetoacetyl-[acp] <=> (3R)-3-Hydroxybutanoyl-[acyl-carrier protein]. (3R)-3-Hydroxybutanoyl-[acyl-carrier protein] + NADP+ <=> Acetoacetyl-[acp] + NADPH + H+ (R04533, EC 1.1.1.100). Catalysed by 3-oxoacyl-[acyl-carrier protein] reductase: FAZ97_03820, FAZ97_04365, FAZ97_08955, FAZ97_09595, fabG (FAZ97_09780), fabG (FAZ97_18930), FAZ97_21255, FAZ97_26090, FAZ97_27475, FAZ97_28130, FAZ97_29490, FAZ97_29615, FAZ97_29785, FAZ97_29915, fabG (FAZ97_33820).
(3) (3R)-3-Hydroxybutanoyl-[acyl-carrier protein] <=> But-2-enoyl-[acyl-carrier protein]. (3R)-3-Hydroxybutanoyl-[acyl-carrier protein] <=> But-2-enoyl-[acyl-carrier protein] + H2O (R04428, EC 4.2.1.59). Catalysed by 3-hydroxyacyl-[acyl-carrier-protein] dehydratase: fabZ (FAZ97_06355).
(4) But-2-enoyl-[acyl-carrier protein] <=> Butyryl-[acp]. Butyryl-[acp] + NAD+ <=> But-2-enoyl-[acyl-carrier protein] + NADH + H+ (R04429, EC 1.3.1.9). Catalysed by enoyl-[acyl-carrier protein] reductase I: fabI (FAZ97_00955), fabI (FAZ97_06045). Alternatively: Butyryl-[acp] + NADP+ <=> But-2-enoyl-[acyl-carrier protein] + NADPH + H+ (R04430, EC 1.3.1.10). Catalysed by enoyl-[acyl-carrier protein] reductase I: fabI.
(5) Butyryl-[acp] + Malonyl-[acyl-carrier protein] <=> 3-Oxohexanoyl-[acp]. Butyryl-[acp] + Malonyl-[acyl-carrier protein] <=> 3-Oxohexanoyl-[acp] + CO2 + Acyl-carrier protein (R04952, EC 2.3.1.179, 2.3.1.41). Catalysed by 3-oxoacyl-[acyl-carrier-protein] synthase I: FAZ97_18920, FAZ97_18940, FAZ97_33860; 3-oxoacyl-[acyl-carrier-protein] synthase II: fabF, FAZ97_18935.
(6) 3-Oxohexanoyl-[acp] <=> (3R)-3-Hydroxyhexanoyl-[acyl-carrier protein]. (3R)-3-Hydroxyhexanoyl-[acyl-carrier protein] + NADP+ <=> 3-Oxohexanoyl-[acp] + NADPH + H+ (R04953, EC 1.1.1.100). Catalysed by 3-oxoacyl-[acyl-carrier protein] reductase: FAZ97_03820, FAZ97_04365, FAZ97_08955, FAZ97_09595, fabG, FAZ97_21255, FAZ97_26090, FAZ97_27475, FAZ97_28130, FAZ97_29490, FAZ97_29615, FAZ97_29785, FAZ97_29915.
(7) (3R)-3-Hydroxyhexanoyl-[acyl-carrier protein] <=> trans-Hex-2-enoyl-[acp]. (3R)-3-Hydroxyhexanoyl-[acyl-carrier protein] <=> trans-Hex-2-enoyl-[acp] + H2O (R04954, EC 4.2.1.59). Catalysed by 3-hydroxyacyl-[acyl-carrier-protein] dehydratase: fabZ.
(8) trans-Hex-2-enoyl-[acp] <=> Hexanoyl-[acp]. Hexanoyl-[acp] + NAD+ <=> trans-Hex-2-enoyl-[acp] + NADH + H+ (R04955, EC 1.3.1.9). Catalysed by enoyl-[acyl-carrier protein] reductase I: fabI. Alternatively: Hexanoyl-[acp] + NADP+ <=> trans-Hex-2-enoyl-[acp] + NADPH + H+ (R04956, EC 1.3.1.10). Catalysed by enoyl-[acyl-carrier protein] reductase I: fabI.
(9) Hexanoyl-[acp] + Malonyl-[acyl-carrier protein] <=> 3-Oxooctanoyl-[acp]. Hexanoyl-[acp] + Malonyl-[acyl-carrier protein] <=> 3-Oxooctanoyl-[acp] + CO2 + Acyl-carrier protein (R04957, EC 2.3.1.179, 2.3.1.41). Catalysed by 3-oxoacyl-[acyl-carrier-protein] synthase I: FAZ97_18920, FAZ97_18940, FAZ97_33860; 3-oxoacyl-[acyl-carrier-protein] synthase II: fabF, FAZ97_18935.
(10) 3-Oxooctanoyl-[acp] <=> (3R)-3-Hydroxyoctanoyl-[acyl-carrier protein]. (3R)-3-Hydroxyoctanoyl-[acyl-carrier protein] + NADP+ <=> 3-Oxooctanoyl-[acp] + NADPH + H+ (R04536, EC 1.1.1.100). Catalysed by 3-oxoacyl-[acyl-carrier protein] reductase: FAZ97_03820, FAZ97_04365, FAZ97_08955, FAZ97_09595, fabG, FAZ97_21255, FAZ97_26090, FAZ97_27475, FAZ97_28130, FAZ97_29490, FAZ97_29615, FAZ97_29785, FAZ97_29915.
(11) (3R)-3-Hydroxyoctanoyl-[acyl-carrier protein] <=> trans-Oct-2-enoyl-[acp]. (3R)-3-Hydroxyoctanoyl-[acyl-carrier protein] <=> trans-Oct-2-enoyl-[acp] + H2O (R04537, EC 4.2.1.59). Catalysed by 3-hydroxyacyl-[acyl-carrier-protein] dehydratase: fabZ.
(12) trans-Oct-2-enoyl-[acp] <=> Octanoyl-[acp]. Octanoyl-[acp] + NAD+ <=> trans-Oct-2-enoyl-[acp] + NADH + H+ (R04958, EC 1.3.1.9). Catalysed by enoyl-[acyl-carrier protein] reductase I: fabI. Alternatively: Octanoyl-[acp] + NADP+ <=> trans-Oct-2-enoyl-[acp] + NADPH + H+ (R04959, EC 1.3.1.10). Catalysed by enoyl-[acyl-carrier protein] reductase I: fabI.
(13) Octanoyl-[acp] + Malonyl-[acyl-carrier protein] <=> 3-Oxodecanoyl-[acp]. Octanoyl-[acp] + Malonyl-[acyl-carrier protein] <=> 3-Oxodecanoyl-[acp] + CO2 + Acyl-carrier protein (R04960, EC 2.3.1.179, 2.3.1.41). Catalysed by 3-oxoacyl-[acyl-carrier-protein] synthase I: FAZ97_18920, FAZ97_18940, FAZ97_33860; 3-oxoacyl-[acyl-carrier-protein] synthase II: fabF, FAZ97_18935.
(14) 3-Oxodecanoyl-[acp] <=> (3R)-3-Hydroxydecanoyl-[acyl-carrier protein]. (3R)-3-Hydroxydecanoyl-[acyl-carrier protein] + NADP+ <=> 3-Oxodecanoyl-[acp] + NADPH (R04534, EC 1.1.1.100). Catalysed by 3-oxoacyl-[acyl-carrier protein] reductase: FAZ97_03820, FAZ97_04365, FAZ97_08955, FAZ97_09595, fabG, FAZ97_21255, FAZ97_26090, FAZ97_27475, FAZ97_28130, FAZ97_29490, FAZ97_29615, FAZ97_29785, FAZ97_29915.
(15) (3R)-3-Hydroxydecanoyl-[acyl-carrier protein] <=> trans-Dec-2-enoyl-[acp]. (3R)-3-Hydroxydecanoyl-[acyl-carrier protein] <=> trans-Dec-2-enoyl-[acp] + H2O (R04535, EC 4.2.1.59). Catalysed by 3-hydroxyacyl-[acyl-carrier-protein] dehydratase: fabZ.
(16) trans-Dec-2-enoyl-[acp] <=> Decanoyl-[acp]. Decanoyl-[acp] + NAD+ <=> trans-Dec-2-enoyl-[acp] + NADH + H+ (R04961, EC 1.3.1.9). Catalysed by enoyl-[acyl-carrier protein] reductase I: fabI. Alternatively: Decanoyl-[acp] + NADP+ <=> trans-Dec-2-enoyl-[acp] + NADPH + H+ (R04962, EC 1.3.1.10). Catalysed by enoyl-[acyl-carrier protein] reductase I: fabI.
(17) Decanoyl-[acp] + Malonyl-[acyl-carrier protein] <=> 3-Oxododecanoyl-[acp]. Decanoyl-[acp] + Malonyl-[acyl-carrier protein] <=> 3-Oxododecanoyl-[acp] + CO2 + Acyl-carrier protein (R04963, EC 2.3.1.179, 2.3.1.41). Catalysed by 3-oxoacyl-[acyl-carrier-protein] synthase I: FAZ97_18920, FAZ97_18940, FAZ97_33860; 3-oxoacyl-[acyl-carrier-protein] synthase II: fabF, FAZ97_18935.
(18) 3-Oxododecanoyl-[acp] <=> (3R)-3-Hydroxydodecanoyl-[acyl-carrier protein]. (3R)-3-Hydroxydodecanoyl-[acyl-carrier protein] + NADP+ <=> 3-Oxododecanoyl-[acp] + NADPH + H+ (R04964, EC 1.1.1.100). Catalysed by 3-oxoacyl-[acyl-carrier protein] reductase: FAZ97_03820, FAZ97_04365, FAZ97_08955, FAZ97_09595, fabG, FAZ97_21255, FAZ97_26090, FAZ97_27475, FAZ97_28130, FAZ97_29490, FAZ97_29615, FAZ97_29785, FAZ97_29915.
(19) (3R)-3-Hydroxydodecanoyl-[acyl-carrier protein] <=> trans-Dodec-2-enoyl-[acp]. (3R)-3-Hydroxydodecanoyl-[acyl-carrier protein] <=> trans-Dodec-2-enoyl-[acp] + H2O (R04965, EC 4.2.1.59). Catalysed by 3-hydroxyacyl-[acyl-carrier-protein] dehydratase: fabZ.
(20) trans-Dodec-2-enoyl-[acp] <=> Dodecanoyl-[acyl-carrier protein]. Dodecanoyl-[acyl-carrier protein] + NAD+ <=> trans-Dodec-2-enoyl-[acp] + NADH + H+ (R04724, EC 1.3.1.9). Catalysed by enoyl-[acyl-carrier protein] reductase I: fabI. Alternatively: Dodecanoyl-[acyl-carrier protein] + NADP+ <=> trans-Dodec-2-enoyl-[acp] + NADPH + H+ (R04725, EC 1.3.1.10). Catalysed by enoyl-[acyl-carrier protein] reductase I: fabI.
(21) Dodecanoyl-[acyl-carrier protein] + Malonyl-[acyl-carrier protein] <=> 3-Oxotetradecanoyl-[acp]. Dodecanoyl-[acyl-carrier protein] + Malonyl-[acyl-carrier protein] <=> 3-Oxotetradecanoyl-[acp] + CO2 + Acyl-carrier protein (R04726, EC 2.3.1.179, 2.3.1.41). Catalysed by 3-oxoacyl-[acyl-carrier-protein] synthase I: FAZ97_18920, FAZ97_18940, FAZ97_33860; 3-oxoacyl-[acyl-carrier-protein] synthase II: fabF, FAZ97_18935.
(22) 3-Oxotetradecanoyl-[acp] <=> (3R)-3-Hydroxytetradecanoyl-[acyl-carrier protein]. (3R)-3-Hydroxytetradecanoyl-[acyl-carrier protein] + NADP+ <=> 3-Oxotetradecanoyl-[acp] + NADPH + H+ (R04566, EC 1.1.1.100). Catalysed by 3-oxoacyl-[acyl-carrier protein] reductase: FAZ97_03820, FAZ97_04365, FAZ97_08955, FAZ97_09595, fabG, FAZ97_21255, FAZ97_26090, FAZ97_27475, FAZ97_28130, FAZ97_29490, FAZ97_29615, FAZ97_29785, FAZ97_29915.
(23) (3R)-3-Hydroxytetradecanoyl-[acyl-carrier protein] <=> trans-Tetradec-2-enoyl-[acp]. (3R)-3-Hydroxytetradecanoyl-[acyl-carrier protein] <=> trans-Tetradec-2-enoyl-[acp] + H2O (R04568, EC 4.2.1.59). Catalysed by 3-hydroxyacyl-[acyl-carrier-protein] dehydratase: fabZ.
(24) trans-Tetradec-2-enoyl-[acp] <=> Tetradecanoyl-[acp]. Tetradecanoyl-[acp] + NAD+ <=> trans-Tetradec-2-enoyl-[acp] + NADH + H+ (R04966, EC 1.3.1.9). Catalysed by enoyl-[acyl-carrier protein] reductase I: fabI. Alternatively: Tetradecanoyl-[acp] + NADP+ <=> trans-Tetradec-2-enoyl-[acp] + NADPH + H+ (R04967, EC 1.3.1.10). Catalysed by enoyl-[acyl-carrier protein] reductase I: fabI.
(25) Tetradecanoyl-[acp] + Malonyl-[acyl-carrier protein] <=> 3-Oxohexadecanoyl-[acp]. Tetradecanoyl-[acp] + Malonyl-[acyl-carrier protein] <=> 3-Oxohexadecanoyl-[acp] + CO2 + Acyl-carrier protein (R04968, EC 2.3.1.179, 2.3.1.41). Catalysed by 3-oxoacyl-[acyl-carrier-protein] synthase I: FAZ97_18920, FAZ97_18940, FAZ97_33860; 3-oxoacyl-[acyl-carrier-protein] synthase II: fabF, FAZ97_18935.
(26) 3-Oxohexadecanoyl-[acp] <=> (3R)-3-Hydroxypalmitoyl-[acyl-carrier protein]. (3R)-3-Hydroxypalmitoyl-[acyl-carrier protein] + NADP+ <=> 3-Oxohexadecanoyl-[acp] + NADPH + H+ (R04543, EC 1.1.1.100). Catalysed by 3-oxoacyl-[acyl-carrier protein] reductase: FAZ97_03820, FAZ97_04365, FAZ97_08955, FAZ97_09595, fabG, FAZ97_21255, FAZ97_26090, FAZ97_27475, FAZ97_28130, FAZ97_29490, FAZ97_29615, FAZ97_29785, FAZ97_29915.
(27) (3R)-3-Hydroxypalmitoyl-[acyl-carrier protein] <=> trans-Hexadec-2-enoyl-[acp]. (3R)-3-Hydroxypalmitoyl-[acyl-carrier protein] <=> trans-Hexadec-2-enoyl-[acp] + H2O (R04544, EC 4.2.1.59). Catalysed by 3-hydroxyacyl-[acyl-carrier-protein] dehydratase: fabZ.
(28) trans-Hexadec-2-enoyl-[acp] <=> Hexadecanoyl-[acp]. Hexadecanoyl-[acp] + NAD+ <=> trans-Hexadec-2-enoyl-[acp] + NADH + H+ (R04969, EC 1.3.1.9). Catalysed by enoyl-[acyl-carrier protein] reductase I: fabI. Alternatively: Hexadecanoyl-[acp] + NADP+ <=> trans-Hexadec-2-enoyl-[acp] + NADPH + H+ (R04970, EC 1.3.1.10). Catalysed by enoyl-[acyl-carrier protein] reductase I: fabI.

beta-Oxidation (module M00087, complete in this genome):
(1) Palmitoyl-CoA <=> trans-Hexadec-2-enoyl-CoA. Palmitoyl-CoA + FAD <=> trans-Hexadec-2-enoyl-CoA + FADH2 (R01279, EC 1.3.8.7, 1.3.8.8). Catalysed by acyl-CoA dehydrogenase: FAZ97_03040, FAZ97_04675, FAZ97_08810, FAZ97_09575, FAZ97_19905, FAZ97_21545, FAZ97_21870, FAZ97_33245; long-chain-acyl-CoA dehydrogenase: FAZ97_33300.
(2) trans-Hexadec-2-enoyl-CoA <=> (S)-3-Hydroxyhexadecanoyl-CoA. (S)-3-Hydroxyhexadecanoyl-CoA <=> trans-Hexadec-2-enoyl-CoA + H2O (R04738, EC 4.2.1.17). Catalysed by enoyl-CoA hydratase: FAZ97_12470.
(3) (S)-3-Hydroxyhexadecanoyl-CoA <=> 3-Oxopalmitoyl-CoA. (S)-3-Hydroxyhexadecanoyl-CoA + NAD+ <=> 3-Oxopalmitoyl-CoA + NADH + H+ (R04737, EC 1.1.1.35). Catalysed by 3-hydroxyacyl-CoA dehydrogenase: FAZ97_07145, FAZ97_12010, FAZ97_15015, FAZ97_15640, FAZ97_26635.
(4) 3-Oxopalmitoyl-CoA <=> Tetradecanoyl-CoA + Acetyl-CoA. Tetradecanoyl-CoA + Acetyl-CoA <=> CoA + 3-Oxopalmitoyl-CoA (R03991, EC 2.3.1.16). Catalysed by acetyl-CoA acyltransferase: FAZ97_07135, FAZ97_12005, FAZ97_15645, FAZ97_33285.
(5) Tetradecanoyl-CoA <=> trans-Tetradec-2-enoyl-CoA. Tetradecanoyl-CoA + FAD <=> trans-Tetradec-2-enoyl-CoA + FADH2 (R03990, EC 1.3.8.7, 1.3.8.8). Catalysed by acyl-CoA dehydrogenase: FAZ97_03040, FAZ97_04675, FAZ97_08810, FAZ97_09575, FAZ97_19905, FAZ97_21545, FAZ97_21870, FAZ97_33245; long-chain-acyl-CoA dehydrogenase: FAZ97_33300.
(6) trans-Tetradec-2-enoyl-CoA <=> (S)-3-Hydroxytetradecanoyl-CoA. (S)-3-Hydroxytetradecanoyl-CoA <=> trans-Tetradec-2-enoyl-CoA + H2O (R04740, EC 4.2.1.17). Catalysed by enoyl-CoA hydratase: FAZ97_12470.
(7) (S)-3-Hydroxytetradecanoyl-CoA <=> 3-Oxotetradecanoyl-CoA. (S)-3-Hydroxytetradecanoyl-CoA + NAD+ <=> 3-Oxotetradecanoyl-CoA + NADH (R04739, EC 1.1.1.35). Catalysed by 3-hydroxyacyl-CoA dehydrogenase: FAZ97_07145, FAZ97_12010, FAZ97_15015, FAZ97_15640, FAZ97_26635.
(8) 3-Oxotetradecanoyl-CoA <=> Lauroyl-CoA + Acetyl-CoA. Lauroyl-CoA + Acetyl-CoA <=> CoA + 3-Oxotetradecanoyl-CoA (R03858, EC 2.3.1.16). Catalysed by acetyl-CoA acyltransferase: FAZ97_07135, FAZ97_12005, FAZ97_15645, FAZ97_33285.
(9) Lauroyl-CoA <=> 2-trans-Dodecenoyl-CoA. Lauroyl-CoA + FAD <=> 2-trans-Dodecenoyl-CoA + FADH2 (R03857, EC 1.3.8.7, 1.3.8.8). Catalysed by acyl-CoA dehydrogenase: FAZ97_03040, FAZ97_04675, FAZ97_08810, FAZ97_09575, FAZ97_19905, FAZ97_21545, FAZ97_21870, FAZ97_33245; long-chain-acyl-CoA dehydrogenase: FAZ97_33300.
(10) 2-trans-Dodecenoyl-CoA <=> (S)-3-Hydroxydodecanoyl-CoA. (S)-3-Hydroxydodecanoyl-CoA <=> 2-trans-Dodecenoyl-CoA + H2O (R04170, EC 4.2.1.17). Catalysed by enoyl-CoA hydratase: FAZ97_12470.
(11) (S)-3-Hydroxydodecanoyl-CoA <=> 3-Oxododecanoyl-CoA. (S)-3-Hydroxydodecanoyl-CoA + NAD+ <=> 3-Oxododecanoyl-CoA + NADH + H+ (R04741, EC 1.1.1.35). Catalysed by 3-hydroxyacyl-CoA dehydrogenase: FAZ97_07145, FAZ97_12010, FAZ97_15015, FAZ97_15640, FAZ97_26635.
(12) 3-Oxododecanoyl-CoA <=> Decanoyl-CoA + Acetyl-CoA. Decanoyl-CoA + Acetyl-CoA <=> CoA + 3-Oxododecanoyl-CoA (R04742, EC 2.3.1.16). Catalysed by acetyl-CoA acyltransferase: FAZ97_07135, FAZ97_12005, FAZ97_15645, FAZ97_33285.
(13) Decanoyl-CoA <=> trans-Dec-2-enoyl-CoA. Decanoyl-CoA + FAD <=> trans-Dec-2-enoyl-CoA + FADH2 (R04754, EC 1.3.8.7, 1.3.8.8). Catalysed by acyl-CoA dehydrogenase: FAZ97_03040, FAZ97_04675, FAZ97_08810, FAZ97_09575, FAZ97_19905, FAZ97_21545, FAZ97_21870, FAZ97_33245; long-chain-acyl-CoA dehydrogenase: FAZ97_33300.
(14) trans-Dec-2-enoyl-CoA <=> (S)-Hydroxydecanoyl-CoA. (S)-Hydroxydecanoyl-CoA <=> trans-Dec-2-enoyl-CoA + H2O (R04744, EC 4.2.1.17). Catalysed by enoyl-CoA hydratase: FAZ97_12470.
(15) (S)-Hydroxydecanoyl-CoA <=> 3-Oxodecanoyl-CoA. (S)-Hydroxydecanoyl-CoA + NAD+ <=> 3-Oxodecanoyl-CoA + NADH + H+ (R04743, EC 1.1.1.35). Catalysed by 3-hydroxyacyl-CoA dehydrogenase: FAZ97_07145, FAZ97_12010, FAZ97_15015, FAZ97_15640, FAZ97_26635.
(16) 3-Oxodecanoyl-CoA <=> Octanoyl-CoA + Acetyl-CoA. Octanoyl-CoA + Acetyl-CoA <=> CoA + 3-Oxodecanoyl-CoA (R03778, EC 2.3.1.16). Catalysed by acetyl-CoA acyltransferase: FAZ97_07135, FAZ97_12005, FAZ97_15645, FAZ97_33285.
(17) Octanoyl-CoA <=> trans-Oct-2-enoyl-CoA. Octanoyl-CoA + FAD <=> trans-Oct-2-enoyl-CoA + FADH2 (R03777, EC 1.3.8.7, 1.3.8.8). Catalysed by acyl-CoA dehydrogenase: FAZ97_03040, FAZ97_04675, FAZ97_08810, FAZ97_09575, FAZ97_19905, FAZ97_21545, FAZ97_21870, FAZ97_33245; long-chain-acyl-CoA dehydrogenase: FAZ97_33300.
(18) trans-Oct-2-enoyl-CoA <=> (S)-3-Hydroxyoctanoyl-CoA. (S)-3-Hydroxyoctanoyl-CoA <=> trans-Oct-2-enoyl-CoA + H2O (R04746, EC 4.2.1.17). Catalysed by enoyl-CoA hydratase: FAZ97_12470.
(19) (S)-3-Hydroxyoctanoyl-CoA <=> 3-Oxooctanoyl-CoA. (S)-3-Hydroxyoctanoyl-CoA + NAD+ <=> 3-Oxooctanoyl-CoA + NADH + H+ (R04745, EC 1.1.1.35). Catalysed by 3-hydroxyacyl-CoA dehydrogenase: FAZ97_07145, FAZ97_12010, FAZ97_15015, FAZ97_15640, FAZ97_26635.
(20) 3-Oxooctanoyl-CoA <=> Hexanoyl-CoA + Acetyl-CoA. Hexanoyl-CoA + Acetyl-CoA <=> CoA + 3-Oxooctanoyl-CoA (R04747, EC 2.3.1.16). Catalysed by acetyl-CoA acyltransferase: FAZ97_07135, FAZ97_12005, FAZ97_15645, FAZ97_33285.
(21) Hexanoyl-CoA <=> trans-Hex-2-enoyl-CoA. Hexanoyl-CoA + FAD <=> trans-Hex-2-enoyl-CoA + FADH2 (R04751, EC 1.3.8.7, 1.3.8.8). Catalysed by acyl-CoA dehydrogenase: FAZ97_03040, FAZ97_04675, FAZ97_08810, FAZ97_09575, FAZ97_19905, FAZ97_21545, FAZ97_21870, FAZ97_33245; long-chain-acyl-CoA dehydrogenase: FAZ97_33300.
(22) trans-Hex-2-enoyl-CoA <=> (S)-Hydroxyhexanoyl-CoA. (S)-Hydroxyhexanoyl-CoA <=> trans-Hex-2-enoyl-CoA + H2O (R04749, EC 4.2.1.17). Catalysed by enoyl-CoA hydratase: FAZ97_12470.
(23) (S)-Hydroxyhexanoyl-CoA <=> 3-Oxohexanoyl-CoA. (S)-Hydroxyhexanoyl-CoA + NAD+ <=> 3-Oxohexanoyl-CoA + NADH + H+ (R04748, EC 1.1.1.35). Catalysed by 3-hydroxyacyl-CoA dehydrogenase: FAZ97_07145, FAZ97_12010, FAZ97_15015, FAZ97_15640, FAZ97_26635.
(24) 3-Oxohexanoyl-CoA <=> Butanoyl-CoA + Acetyl-CoA. Acetyl-CoA + Butanoyl-CoA <=> CoA + 3-Oxohexanoyl-CoA (R01177, EC 2.3.1.16, 2.3.1.9). Catalysed by acetyl-CoA C-acetyltransferase: FAZ97_07410, FAZ97_07440, FAZ97_08845, FAZ97_10670, FAZ97_19635, FAZ97_23090, FAZ97_26520, FAZ97_26640; acetyl-CoA acyltransferase: FAZ97_07135, FAZ97_12005, FAZ97_15645, FAZ97_33285.
(25) Butanoyl-CoA <=> Crotonoyl-CoA. Butanoyl-CoA + FAD <=> FADH2 + Crotonoyl-CoA (R01175, EC 1.3.8.7). Catalysed by acyl-CoA dehydrogenase: FAZ97_03040, FAZ97_04675, FAZ97_08810, FAZ97_09575, FAZ97_19905, FAZ97_21545, FAZ97_21870, FAZ97_33245.
(26) Crotonoyl-CoA <=> (S)-3-Hydroxybutanoyl-CoA. (S)-3-Hydroxybutanoyl-CoA <=> Crotonoyl-CoA + H2O (R03026, EC 4.2.1.150, 4.2.1.17). Catalysed by enoyl-CoA hydratase: FAZ97_12470; short-chain-enoyl-CoA hydratase: FAZ97_26580.
(27) (S)-3-Hydroxybutanoyl-CoA <=> Acetoacetyl-CoA. (S)-3-Hydroxybutanoyl-CoA + NAD+ <=> Acetoacetyl-CoA + NADH + H+ (R01975, EC 1.1.1.35). Catalysed by 3-hydroxyacyl-CoA dehydrogenase: FAZ97_07145, FAZ97_12010, FAZ97_15015, FAZ97_15640, FAZ97_26635.
(28) Acetoacetyl-CoA <=> Acetyl-CoA. 2 Acetyl-CoA <=> CoA + Acetoacetyl-CoA (R00238, EC 2.3.1.16, 2.3.1.9). Catalysed by acetyl-CoA C-acetyltransferase: FAZ97_07410, FAZ97_07440, FAZ97_08845, FAZ97_10670, FAZ97_19635, FAZ97_23090, FAZ97_26520, FAZ97_26640; acetyl-CoA acyltransferase: FAZ97_07135, FAZ97_12005, FAZ97_15645, FAZ97_33285.

Citrate cycle (TCA cycle, Krebs cycle) (module M00009, complete in this genome):
(1) Acetyl-CoA + Oxaloacetate <=> Citrate. Citrate + CoA <=> Acetyl-CoA + H2O + Oxaloacetate (R00351, EC 2.3.3.1, 2.3.3.5). Catalysed by citrate synthase: FAZ97_08820, FAZ97_11155, gltA (FAZ97_20350), gltA (FAZ97_22340), FAZ97_32560, FAZ97_34735; 2-methylcitrate synthase: prpC (FAZ97_16315).
(2) Citrate <=> Isocitrate. Citrate <=> cis-Aconitate + H2O (R01325, EC 4.2.1.3). Catalysed by aconitate hydratase 2 / 2-methylisocitrate dehydratase: acnB (FAZ97_27095); aconitate hydratase A / 2-methylisocitrate dehydratase: acnA (FAZ97_22395). Then: Isocitrate <=> cis-Aconitate + H2O (R01900, EC 4.2.1.3). Catalysed by aconitate hydratase 2 / 2-methylisocitrate dehydratase: acnB; aconitate hydratase A / 2-methylisocitrate dehydratase: acnA. Alternatively: Citrate <=> Isocitrate (R01324, EC 4.2.1.3). Catalysed by aconitate hydratase 2 / 2-methylisocitrate dehydratase: acnB; aconitate hydratase A / 2-methylisocitrate dehydratase: acnA.
(3) Isocitrate <=> 2-Oxoglutarate. Isocitrate + NADP+ <=> Oxalosuccinate + NADPH + H+ (R01899, EC 1.1.1.42). Catalysed by isocitrate dehydrogenase: FAZ97_11080, FAZ97_32960. Then: Oxalosuccinate <=> 2-Oxoglutarate + CO2 (R00268, EC 1.1.1.42). Catalysed by isocitrate dehydrogenase: FAZ97_11080, FAZ97_32960. Alternatively: Isocitrate + NADP+ <=> 2-Oxoglutarate + CO2 + NADPH + H+ (R00267, EC 1.1.1.42). Catalysed by isocitrate dehydrogenase: FAZ97_11080, FAZ97_32960.
(4) 2-Oxoglutarate + Enzyme N6-(lipoyl)lysine => [Dihydrolipoyllysine-residue succinyltransferase] S-succinyldihydrolipoyllysine. 2-Oxoglutarate + Thiamin diphosphate <=> 3-Carboxy-1-hydroxypropyl-ThPP + CO2 (R00621, EC 1.2.4.2). Catalysed by 2-oxoglutarate dehydrogenase E1 component: FAZ97_08210. Then: 3-Carboxy-1-hydroxypropyl-ThPP + Enzyme N6-(lipoyl)lysine <=> [Dihydrolipoyllysine-residue succinyltransferase] S-succinyldihydrolipoyllysine + Thiamin diphosphate (R03316, EC 1.2.4.2). Catalysed by 2-oxoglutarate dehydrogenase E1 component: FAZ97_08210. Alternatively: 2-Oxoglutarate + Enzyme N6-(lipoyl)lysine <=> [Dihydrolipoyllysine-residue succinyltransferase] S-succinyldihydrolipoyllysine + CO2 (R01700, EC 1.2.4.2). Catalysed by 2-oxoglutarate dehydrogenase E1 component: FAZ97_08210.
(5) [Dihydrolipoyllysine-residue succinyltransferase] S-succinyldihydrolipoyllysine => Succinyl-CoA + Enzyme N6-(dihydrolipoyl)lysine. Succinyl-CoA + Enzyme N6-(dihydrolipoyl)lysine <=> CoA + [Dihydrolipoyllysine-residue succinyltransferase] S-succinyldihydrolipoyllysine (R02570, EC 2.3.1.61). Catalysed by 2-oxoglutarate dehydrogenase E2 component (dihydrolipoamide succinyltransferase): odhB (FAZ97_08205).
(6) Enzyme N6-(dihydrolipoyl)lysine <=> Enzyme N6-(lipoyl)lysine. Enzyme N6-(dihydrolipoyl)lysine + NAD+ <=> Enzyme N6-(lipoyl)lysine + NADH + H+ (R07618, EC 1.8.1.4). Catalysed by dihydrolipoyl dehydrogenase: lpdA (FAZ97_05610), lpdA (FAZ97_08200), FAZ97_26180.
(7) Succinyl-CoA <=> Succinate. ATP + Succinate + CoA <=> ADP + Orthophosphate + Succinyl-CoA (R00405, EC 6.2.1.5). Catalysed by succinyl-CoA synthetase alpha subunit: sucD (FAZ97_11665), FAZ97_15570; succinyl-CoA synthetase beta subunit: sucC (FAZ97_11670), FAZ97_15575. Alternatively: Succinyl-CoA + Acetate <=> Acetyl-CoA + Succinate (R10343, EC 2.8.3.18). Catalysed by succinyl-CoA:acetate CoA-transferase: FAZ97_15930.
(8) Succinate <=> Fumarate. Quinone + Succinate <=> Hydroquinone + Fumarate (R02164, EC 1.3.5.1). Catalysed by succinate dehydrogenase flavoprotein subunit: FAZ97_22355; succinate dehydrogenase iron-sulfur subunit: FAZ97_22350; succinate dehydrogenase cytochrome b subunit: sdhC (FAZ97_22365); succinate dehydrogenase membrane anchor subunit: sdhD (FAZ97_22360).
(9) Fumarate <=> (S)-Malate. (S)-Malate <=> Fumarate + H2O (R01082, EC 4.2.1.2). Catalysed by fumarate hydratase, class I: FAZ97_09020; fumarate hydratase, class II: fumC (FAZ97_09980).
(10) (S)-Malate <=> Oxaloacetate. (S)-Malate + NAD+ <=> Oxaloacetate + NADH + H+ (R00342, EC 1.1.1.37). Catalysed by malate dehydrogenase: FAZ97_22375.

Tetrahydrofolate biosynthesis, GTP => THF (module M00126, complete in this genome):
(1) GTP <=> Formamidopyrimidine nucleoside triphosphate. GTP + H2O <=> Formamidopyrimidine nucleoside triphosphate (R00428, EC 3.5.4.16). Catalysed by GTP cyclohydrolase IA: folE (FAZ97_17955); GTP cyclohydrolase IB: FAZ97_21950.
(2) Formamidopyrimidine nucleoside triphosphate <=> 2,5-Diaminopyrimidine nucleoside triphosphate. Formamidopyrimidine nucleoside triphosphate + H2O <=> 2,5-Diaminopyrimidine nucleoside triphosphate + Formate (R05046, EC 3.5.4.16). Catalysed by GTP cyclohydrolase IA: folE; GTP cyclohydrolase IB: FAZ97_21950.
(3) 2,5-Diaminopyrimidine nucleoside triphosphate <=> 2,5-Diamino-6-(5'-triphosphoryl-3',4'-trihydroxy-2'-oxopentyl)-amino-4-oxopyrimidine (R05048, EC 3.5.4.16). Catalysed by GTP cyclohydrolase IA: folE; GTP cyclohydrolase IB: FAZ97_21950.
(4) 2,5-Diamino-6-(5'-triphosphoryl-3',4'-trihydroxy-2'-oxopentyl)-amino-4-oxopyrimidine <=> 7,8-Dihydroneopterin 3'-triphosphate. 7,8-Dihydroneopterin 3'-triphosphate + H2O <=> 2,5-Diamino-6-(5'-triphosphoryl-3',4'-trihydroxy-2'-oxopentyl)-amino-4-oxopyrimidine (R04639, EC 3.5.4.16). Catalysed by GTP cyclohydrolase IA: folE; GTP cyclohydrolase IB: FAZ97_21950.
(5) 7,8-Dihydroneopterin 3'-triphosphate <=> Dihydroneopterin phosphate. 7,8-Dihydroneopterin 3'-triphosphate + H2O <=> Dihydroneopterin phosphate + Diphosphate (R04638, EC 3.6.1.67). Catalysed by dihydroneopterin triphosphate diphosphatase: nudB (FAZ97_12030).
(6) Dihydroneopterin phosphate <=> 7,8-Dihydroneopterin. Reaction R04621. No gene is listed for this step.
(7) 7,8-Dihydroneopterin <=> 6-(Hydroxymethyl)-7,8-dihydropterin. 7,8-Dihydroneopterin <=> Glycolaldehyde + 6-(Hydroxymethyl)-7,8-dihydropterin (R03504, EC 4.1.2.25). Catalysed by 7,8-dihydroneopterin aldolase/epimerase/oxygenase: FAZ97_13450, folB (FAZ97_18300), FAZ97_18750.
(8) 6-(Hydroxymethyl)-7,8-dihydropterin <=> 6-Hydroxymethyl-7,8-dihydropterin diphosphate. ATP + 6-(Hydroxymethyl)-7,8-dihydropterin <=> AMP + 6-Hydroxymethyl-7,8-dihydropterin diphosphate (R03503, EC 2.7.6.3). Catalysed by 2-amino-4-hydroxy-6-hydroxymethyldihydropteridine diphosphokinase: folK (FAZ97_02540).
(9) From the product of step 7: 6-(Hydroxymethyl)-7,8-dihydropterin <=> Dihydropteroate. 6-(Hydroxymethyl)-7,8-dihydropterin + 4-Aminobenzoate <=> Dihydropteroate + H2O (R03066, EC 2.5.1.15). Catalysed by dihydropteroate synthase: folP (FAZ97_09465).
(10) From the product of step 8: 6-Hydroxymethyl-7,8-dihydropterin diphosphate <=> Dihydropteroate. 6-Hydroxymethyl-7,8-dihydropterin diphosphate + 4-Aminobenzoate <=> Diphosphate + Dihydropteroate (R03067, EC 2.5.1.15). Catalysed by dihydropteroate synthase: folP.
(11) Dihydropteroate <=> Dihydrofolate. ATP + Dihydropteroate + L-Glutamate <=> ADP + Orthophosphate + Dihydrofolate (R02237, EC 6.3.2.12, 6.3.2.17). Catalysed by dihydrofolate synthase / folylpolyglutamate synthase: folC (FAZ97_22225).
(12) Dihydrofolate <=> Tetrahydrofolate. Tetrahydrofolate + NAD+ <=> Dihydrofolate + NADH + H+ (R00936, EC 1.5.1.3). Catalysed by dihydrofolate reductase: FAZ97_10055. Alternatively: Tetrahydrofolate + NADP+ <=> Dihydrofolate + NADPH + H+ (R00939, EC 1.5.1.3). Catalysed by dihydrofolate reductase: FAZ97_10055.

De novo purine biosynthesis, PRPP + glutamine => IMP (module M00048, complete in this genome):
(1) 5-Phospho-alpha-D-ribose 1-diphosphate + L-Glutamine <=> 5-Phosphoribosylamine. 5-Phosphoribosylamine + Diphosphate + L-Glutamate <=> L-Glutamine + 5-Phospho-alpha-D-ribose 1-diphosphate + H2O (R01072, EC 2.4.2.14). Catalysed by amidophosphoribosyltransferase: purF (FAZ97_22210).
(2) 5-Phosphoribosylamine <=> 5'-Phosphoribosylglycinamide. ATP + 5-Phosphoribosylamine + Glycine <=> ADP + Orthophosphate + 5'-Phosphoribosylglycinamide (R04144, EC 6.3.4.13). Catalysed by phosphoribosylamine---glycine ligase: purD (FAZ97_04350).
(3) 5'-Phosphoribosylglycinamide <=> 5'-Phosphoribosyl-N-formylglycinamide. 10-Formyltetrahydrofolate + 5'-Phosphoribosylglycinamide <=> Tetrahydrofolate + 5'-Phosphoribosyl-N-formylglycinamide (R04325, EC 2.1.2.2). Catalysed by phosphoribosylglycinamide formyltransferase 1: FAZ97_11010. Alternatively: Formate + ATP + 5'-Phosphoribosylglycinamide <=> ADP + Orthophosphate + 5'-Phosphoribosyl-N-formylglycinamide (R06974, EC 6.3.1.21). Catalysed by phosphoribosylglycinamide formyltransferase 2: purT (FAZ97_04220).
(4) 5'-Phosphoribosyl-N-formylglycinamide <=> 2-(Formamido)-N1-(5'-phosphoribosyl)acetamidine. ATP + 5'-Phosphoribosyl-N-formylglycinamide + L-Glutamine + H2O <=> ADP + Orthophosphate + 2-(Formamido)-N1-(5'-phosphoribosyl)acetamidine + L-Glutamate (R04463, EC 6.3.5.3). Catalysed by phosphoribosylformylglycinamidine synthase: purL (FAZ97_07185).
(5) 2-(Formamido)-N1-(5'-phosphoribosyl)acetamidine <=> Aminoimidazole ribotide. ATP + 2-(Formamido)-N1-(5'-phosphoribosyl)acetamidine <=> ADP + Orthophosphate + Aminoimidazole ribotide (R04208, EC 6.3.3.1). Catalysed by phosphoribosylformylglycinamidine cyclo-ligase: purM (FAZ97_02560).
(6) Aminoimidazole ribotide <=> 5-Carboxyamino-1-(5-phospho-D-ribosyl)imidazole. ATP + Aminoimidazole ribotide + HCO3- <=> ADP + Orthophosphate + 5-Carboxyamino-1-(5-phospho-D-ribosyl)imidazole (R07404, EC 6.3.4.18). Catalysed by 5-(carboxyamino)imidazole ribonucleotide synthase: FAZ97_11575.
(7) 5-Carboxyamino-1-(5-phospho-D-ribosyl)imidazole <=> 1-(5-Phospho-D-ribosyl)-5-amino-4-imidazolecarboxylate (R07405, EC 5.4.99.18). Catalysed by 5-(carboxyamino)imidazole ribonucleotide mutase: purE (FAZ97_11580).
(8) 1-(5-Phospho-D-ribosyl)-5-amino-4-imidazolecarboxylate <=> 1-(5'-Phosphoribosyl)-5-amino-4-(N-succinocarboxamide)-imidazole. ATP + 1-(5-Phospho-D-ribosyl)-5-amino-4-imidazolecarboxylate + L-Aspartate <=> ADP + Orthophosphate + 1-(5'-Phosphoribosyl)-5-amino-4-(N-succinocarboxamide)-imidazole (R04591, EC 6.3.2.6). Catalysed by phosphoribosylaminoimidazole-succinocarboxamide synthase: FAZ97_11585.
(9) 1-(5'-Phosphoribosyl)-5-amino-4-(N-succinocarboxamide)-imidazole <=> 1-(5'-Phosphoribosyl)-5-amino-4-imidazolecarboxamide. 1-(5'-Phosphoribosyl)-5-amino-4-(N-succinocarboxamide)-imidazole <=> Fumarate + 1-(5'-Phosphoribosyl)-5-amino-4-imidazolecarboxamide (R04559, EC 4.3.2.2). Catalysed by adenylosuccinate lyase: purB (FAZ97_02015).
